Geraniol degradation in Ligilactobacillus salivarius
Subsystem of Lactobacillus salivarius strain gul2 (Tjmoutinho/Lactobacillus), a genome-scale metabolic model of Ligilactobacillus salivarius. It holds 5 reactions and 3 genes.
The model file names no subsystems; reactions are grouped by the subsystem or pathway that their identifiers have in BiGG, VMH, KEGG or MetaCyc, so a group may be only a fragment of its pathway.

1. rxn07875 (rxn07875_c), EC 1.2.1.-, 1.2.1.86
   H2O + NAD + Geranial <-> NADH + 2 H+ + Geranic acid  (cytosol)
   Genes: 1624__SBML_DOT8SBML_DOT__peg_._1857

2. 3-hydroxy-3-(4-methylpent-3-en-1-yl)glutaryl-CoA acetate-lyase (7-methyl-3-oxooct-6-enoyl-CoA-forming) (rxn07879_c), EC 4.1.3.26, 4.1.3.4
   3-Hydroxy-3-(4-methylpent-3-en-1-yl)glutaryl-CoA <-> Acetate + 7-Methyl-3-oxo-6-octenoyl-CoA  (cytosol)
   Genes: 1624__SBML_DOT8SBML_DOT__peg_._1538

3. rxn07876 (rxn07876_c), EC 1.2.1.-
   H2O + NAD + (R)-(+)-Citronellal <-> NADH + 2 H+ + Citronellate  (cytosol)
   Genes: 1624__SBML_DOT8SBML_DOT__peg_._1857

4. rxn07885 (rxn07885_c), EC 1.2.1.-
   H2O + NAD + (S)-(-)-Citronellal <-> NADH + 2 H+ + Citronellate  (cytosol)
   Genes: 1624__SBML_DOT8SBML_DOT__peg_._1857

5. 3-hydroxy-5-methylhex-4-enoyl-CoA:NAD+ oxidoreductase (rxn07883_c), EC 1.1.1.35
   NAD + 3-Hydroxy-5-methylhex-4-enoyl-CoA <-> NADH + H+ + 5-Methyl-3-oxo-4-hexenoyl-CoA  (cytosol)
   Genes: 1624__SBML_DOT8SBML_DOT__peg_._1741

Genes: 1624__SBML_DOT8SBML_DOT__peg_._1857, 1624__SBML_DOT8SBML_DOT__peg_._1538, 1624__SBML_DOT8SBML_DOT__peg_._1741